model_modified (SysBioChalmers/EnzymeConstrained_humanModels): Glycosphingolipid biosynthesis-globo series
Organism: Homo sapiens
7 reactions and 11 genes.

reaction | equation | compartment | EC | gene rule | PMID
HMR_0801 | LacCer pool + UDP-galactose → globotriaosylceramide + H+ + UDP | cytosol | 2.4.1.228 | A4GALT | -
HMR_0803: Alpha-Galactosidase | globotriaosylceramide + H2O → galactose + LacCer pool | cytosol | 3.2.1.22 | GLA | -
HMR_0807: Beta-N-Acetylhexosaminidase | globoside + H2O → globotriaosylceramide + N-acetylgalactosamine | cytosol | 3.2.1.52 | HEXB or HEXD or HEXA | -
HMR_0809: HMR 0809 | globoside + UDP-galactose → galactosylgloboside + H+ + UDP | cytosol | 2.4.1.- | B3GALT5 | -
HMR_0812: Beta-Galactoside Alpha-2, 3-Sialyltransferase | CMP-N-acetylneuraminate + galactosylgloboside → CMP + monosialylgalactosylgloboside | cytosol | 2.4.99.4 | ST3GAL1 or ST3GAL4 or ST3GAL2 | -
HMR_0810: Globoside Alpha-N-Acetylgalactosaminyltransferase | globoside + UDP-N-acetyl-D-galactosamine → H+ + IV3GalNAca-Gb4Cer + UDP | cytosol | 2.4.1.88 | GBGT1 | -
HMR_0811: Alpha-N-Acetylgalactosaminidase | H2O + IV3GalNAca-Gb4Cer → globoside + N-acetylgalactosamine | cytosol | 3.2.1.49 | NAGA | -